One subsystem of EMBL GEMs Leuconostoc pseudomesenteroides PS12, a genome-scale metabolic model of Leuconostoc pseudomesenteroides PS12: 37 reactions and 18 genes.
The model file names no subsystems; reactions are grouped by the subsystem or pathway that their identifiers have in BiGG, VMH, KEGG or MetaCyc, so a group may be only a fragment of its pathway.

1. 4 aminobutyrate reversible transport in via proton symport
   4-Aminobutanoate [extracellular space] + H+ [extracellular space] <=> 4-Aminobutanoate [cytosol] + H+ [cytosol]

2. Acetaldehyde reversible transport
   Acetaldehyde [extracellular space] <=> Acetaldehyde [cytosol]
   Genes: none (spontaneous)

3. N-acetylneuraminate proton symport
   N-Acetylneuraminate [extracellular space] + H+ [extracellular space] => N-Acetylneuraminate [cytosol] + H+ [cytosol]
   Genes: WP_004915328.1

4. L alanine reversible transport via proton symport
   L-Alanine [extracellular space] + H+ [extracellular space] <=> L-Alanine [cytosol] + H+ [cytosol]
   Genes: WP_004915308.1

5. D arabinose reversible transport
   D Arabinose [extracellular space] <=> D Arabinose [cytosol]

6. L arganine reversible transport via proton symport
   L-Arginine [extracellular space] + H+ [extracellular space] => L-Arginine [cytosol] + H+ [cytosol]
   Genes: WP_036068525.1

7. Butyrate transport via proton symport, reversible
   Butyrate (n-C4:0) [extracellular space] + H+ [extracellular space] <=> Butyrate (n-C4:0) [cytosol] + H+ [cytosol]

8. Benzoate transport (diffusion)
   Benzoate [extracellular space] <=> Benzoate [cytosol]
   Genes: none (spontaneous)

9. Choline transport via proton symport
   Choline [extracellular space] + H+ [extracellular space] <=> Choline [cytosol] + H+ [cytosol]

10. Citrate transport via succinate antiport
   Succinate [cytosol] + Citrate [extracellular space] => Citrate [cytosol] + Succinate [extracellular space]

11. CO2 transporter via diffusion
   CO2 [extracellular space] <=> CO2 [cytosol]
   Genes: none (spontaneous)

12. Cytidine transport in via sodium symport
   Cytidine [extracellular space] + Sodium [extracellular space] => Cytidine [cytosol] + Sodium [cytosol]
   Genes: WP_036068369.1

13. Ethanolamine transport via diffusion  extracellular
   Ethanolamine [extracellular space] <=> Ethanolamine [cytosol]

14. Glyceraldehyde facilitated diffusion
   D-Glyceraldehyde [extracellular space] <=> D-Glyceraldehyde [cytosol]
   Genes: WP_004911774.1

15. Glycerol transport via channel
   Glycerol [cytosol] <=> Glycerol [extracellular space]
   Genes: WP_004911774.1

16. Glycine reversible transport via proton symport
   Glycine [extracellular space] + H+ [extracellular space] <=> Glycine [cytosol] + H+ [cytosol]
   Genes: WP_004915308.1 or WP_004915477.1

17. Guanine reversible transport via proton symport
   Guanine [extracellular space] + H+ [extracellular space] => Guanine [cytosol] + H+ [cytosol]
   Genes: WP_036067612.1 or WP_036068000.1

18. H2O transport via diffusion
   H2O [extracellular space] <=> H2O [cytosol]
   Genes: WP_004910327.1 (can also be spontaneous)

19. H2St
   Hydrogen sulfide [extracellular space] <=> Hydrogen sulfide [cytosol]
   Genes: none (spontaneous)

20. Hypoxanthine reversible transport via proton symport
   H+ [extracellular space] + Hypoxanthine [extracellular space] => H+ [cytosol] + Hypoxanthine [cytosol]
   Genes: WP_036067612.1 or WP_036068000.1

21. Potassium reversible transport  via proton symport
   H+ [extracellular space] + Potassium [extracellular space] => H+ [cytosol] + Potassium [cytosol]
   Genes: WP_004911865.1

22. Lactose transport via proton symport
   H+ [extracellular space] + Lactose [extracellular space] <=> H+ [cytosol] + Lactose [cytosol]

23. L lysine reversible transport via proton symport
   H+ [extracellular space] + L-Lysine [extracellular space] => H+ [cytosol] + L-Lysine [cytosol]
   Genes: WP_036068619.1

24. Melibiose transport in via symport
   H+ [extracellular space] + Melibiose [extracellular space] => H+ [cytosol] + Melibiose [cytosol]
   Genes: WP_032488822.1

25. Nicotinic acid transport
   Nicotinate [extracellular space] => Nicotinate [cytosol]

26. Sodium proton antiporter  HNA is 11
   Sodium [cytosol] + H+ [extracellular space] => H+ [cytosol] + Sodium [extracellular space]
   Genes: WP_004910515.1 or WP_004911165.1

27. Ammonia reversible transport
   Ammonium [extracellular space] <=> Ammonium [cytosol]
   Genes: WP_004913126.1 (can also be spontaneous)

28. NMN transport via NMN glycohydrolase, EC 3.2.2.14
   H2O [cytosol] + NMN [extracellular space] => H+ [cytosol] + Nicotinamide [cytosol] + Alpha-D-Ribose 5-phosphate [cytosol]

29. O2 transport  diffusion
   O2 [extracellular space] <=> O2 [cytosol]
   Genes: none (spontaneous)

30. Pantothenate reversible transport via proton symport
   H+ [extracellular space] + (R)-Pantothenate [extracellular space] <=> H+ [cytosol] + (R)-Pantothenate [cytosol]

31. Putrescine/ornithine antiporter
   Ornithine [cytosol] + Putrescine [extracellular space] <=> Putrescine [cytosol] + Ornithine [extracellular space]
   Genes: WP_004913959.1

32. Spermidine transport out via proton antiport
   Spermidine [cytosol] + H+ [extracellular space] => H+ [cytosol] + Spermidine [extracellular space]
   Genes: WP_036067854.1

33. Thymidine transport in via sodium symport
   Sodium [extracellular space] + Thymidine [extracellular space] => Sodium [cytosol] + Thymidine [cytosol]
   Genes: WP_036068369.1

34. Thiamine transport in via proton symport
   H+ [extracellular space] + Thiamin [extracellular space] => H+ [cytosol] + Thiamin [cytosol]

35. Urea transport via facilitate diffusion
   Urea [extracellular space] <=> Urea [cytosol]
   Genes: WP_004911774.1

36. Uridine transport in via sodium symport
   Sodium [extracellular space] + Uridine [extracellular space] => Sodium [cytosol] + Uridine [cytosol]
   Genes: WP_036068369.1

37. Xanthine reversible transport
   Xanthine [extracellular space] <=> Xanthine [cytosol]
   Genes: WP_004915126.1

Subsystem: Transport, extracellular